One subsystem of Model Exported from COBRA Toolbox (emilpaulitz/PCM), a genome-scale metabolic model of an organism or community that the file does not name: 7 reactions and 7 genes.

- O2, oxygen [chloroplast] + [FA0101] FA 18:3(9Z,12Z,15Z) [chloroplastMembrane] + 0.381636 prot_G00261 [chloroplast] -> [FA0200] FA 18:3;O2 [(9Z,11E,15Z)-(13S)-Hydroperoxyoctadeca-9,11,15-trienoate] [chloroplastMembrane]. 13-lipoperoxidase (EC 1.13.11.12), encoded by ATTaz_0_1G59320.
- [FA0200] FA 18:3;O2 [(9Z,11E,15Z)-(13S)-Hydroperoxyoctadeca-9,11,15-trienoate] [chloroplastMembrane] + 0.02522 prot_G01297 [chloroplast] -> [FA0200] FA 18:4;O [(9Z)-(13S)-12,13-Epoxyoctadeca-9,11,15-trienoate] [chloroplastMembrane] + H2O, water [chloroplast]. Allene oxide synthase (EC 4.2.1.92), encoded by ATTaz_0_5G41750.
- [FA0200] FA 18:4;O [(9Z)-(13S)-12,13-Epoxyoctadeca-9,11,15-trienoate] [chloroplastMembrane] + 0.0862074 prot_G00933 [chloroplast] -> [FA0201] FA 18:4;O [(15Z)-12-Oxophyto-10,15-dienoate] [chloroplastMembrane]. Allene oxide cyclase (EC 5.3.99.6), encoded by ATTaz_0_3G34740.
- [FA0200] FA 18:4;O [(9Z)-(13S)-12,13-Epoxyoctadeca-9,11,15-trienoate] [chloroplastMembrane] + 0.0854074 prot_G00790 [chloroplast] -> [FA0201] FA 18:4;O [(15Z)-12-Oxophyto-10,15-dienoate] [chloroplastMembrane]. Allene oxide cyclase (EC 5.3.99.6), encoded by ATTaz_0_3G34750.
- [FA0200] FA 18:4;O [(9Z)-(13S)-12,13-Epoxyoctadeca-9,11,15-trienoate] [chloroplastMembrane] + 0.0878444 prot_G00688 [chloroplast] -> [FA0201] FA 18:4;O [(15Z)-12-Oxophyto-10,15-dienoate] [chloroplastMembrane]. Allene oxide cyclase (EC 5.3.99.6), encoded by ATTaz_0_3G34760.
- O2, oxygen [chloroplast] + [FA0101] FA 18:3(9Z,12Z,15Z) [chloroplastMembrane] + 0.382656 prot_G00150 [chloroplast] -> [FA0200] FA 18:3;O2 [(9Z,11E,15Z)-(13S)-Hydroperoxyoctadeca-9,11,15-trienoate] [chloroplastMembrane]. 13-lipoperoxidase (EC 1.13.11.12), encoded by ATTaz_0_1G63960.
- O2, oxygen [chloroplast] + [FA0101] FA 18:3(9Z,12Z,15Z) [chloroplastMembrane] + 0.372248 prot_G00702 [chloroplast] -> [FA0200] FA 18:3;O2 [(9Z,11E,15Z)-(13S)-Hydroperoxyoctadeca-9,11,15-trienoate] [chloroplastMembrane]. 13-lipoperoxidase (EC 1.13.11.12), encoded by ATTaz_0_3G41330.

Genes: ATTaz_0_5G41750, ATTaz_0_3G34740, ATTaz_0_3G34750, ATTaz_0_3G34760, ATTaz_0_1G59320, ATTaz_0_1G63960, ATTaz_0_3G41330

Subsystem: MetaCyc:jasmonic acid biosynthesis